KBase model GCF_000191145.1: Oxidative Phosphorylation
Organism: Acinetobacter pittii PHEA-2
12 reactions and 24 genes.
The model file names no subsystems; reactions are grouped by the subsystem or pathway that their identifiers have in BiGG, VMH, KEGG or MetaCyc, so a group may be only a fragment of its pathway.

1. hydrogenase (ubiquinone-8: 2 protons) (rxn10118_c0), EC 1.18.99.1
   2 H+ [cytosol] + H2 [cytosol] + Ubiquinone-8 [cytosol] => 2 H+ [extracellular space] + Ubiquinol-8 [cytosol]
   Genes: cydA and cioA

2. succinate dehyrdogenase (rxn10126_c0)
   FADH2 + Ubiquinone-8 => FAD + H+ + Ubiquinol-8  (cytosol)
   Genes: (sdhB and sdhA) or sdhC or sdhD

3. quinone reductase (rxn08976_c0), EC 1.6.5.2, 1.6.5.3
   NADH + H+ + 2-Demethylmenaquinone 8 => NAD + 2-Demethylmenaquinol 8  (cytosol)
   Genes: ndh and yjlD

4. Glucose dehydrogenase (ubiquinone-8 as acceptor) (rxn10116_c0)
   H2O [cytosol] + D-Glucose [cytosol] + Ubiquinone-8 [extracellular space] => H+ [cytosol] + GLCN [cytosol] + Ubiquinol-8 [extracellular space]
   Genes: gcd

5. NAD(P) transhydrogenase (rxn10125_c0), EC 1.6.1.1
   NADH [cytosol] + NADP [cytosol] + 2 H+ [extracellular space] <=> NAD [cytosol] + NADPH [cytosol] + 2 H+ [cytosol]
   Genes: (pntA2 and pntB and pntA1) or sthA

6. lactate oxidation (rxn08792_c0), EC 1.1.2.3
   L-Lactate + Ubiquinone-8 => Pyruvate + Ubiquinol-8  (cytosol)
   Genes: lldD

7. Nitrate reductase (Ubiquinol-8) (rxn10120_c0), EC 1.7.99.4
   2 H+ [cytosol] + Nitrate [cytosol] + Ubiquinol-8 [cytosol] => H2O [cytosol] + 2 H+ [extracellular space] + Nitrite [cytosol] + Ubiquinone-8 [cytosol]
   Genes: nasA

8. Nitrate reductase (Menaquinol-8) (rxn10121_c0)
   2 H+ [cytosol] + Nitrate [cytosol] + Menaquinol 8 [cytosol] <=> H2O [cytosol] + 2 H+ [extracellular space] + Nitrite [cytosol] + Menaquinone 8 [cytosol]
   Genes: (nasB and nasD) or nasA

9. NADH dehydrogenase (menaquinone-8 & 0 protons) (rxn08971_c0), EC 1.6.5.3
   NADH + H+ + Menaquinone 8 => NAD + Menaquinol 8  (cytosol)
   Genes: ndh and yjlD

10. cytochrome oxidase bd (menaquinol-8: 2 protons) (rxn10806_c0)
   0.5 O2 [cytosol] + 2 H+ [cytosol] + Menaquinol 8 [cytosol] => H2O [cytosol] + 2 H+ [extracellular space] + Menaquinone 8 [cytosol]
   Genes: cyoA or (cydA and cioA) or cyoC or (cydB and cioB) or sdhC or cyoD or cyoB

11. glycerol-3-phosphate dehydrogenase (menaquinone-8) (rxn08557_c0), EC 1.1.99.5
   Glycerol-3-phosphate + Menaquinone 8 => Glycerone-phosphate + Menaquinol 8  (cytosol)
   Genes: glpD

12. L-Lactate dehydrogenase (menaquinone) (rxn08793_c0), EC 1.1.2.3
   L-Lactate + Menaquinone 8 => Pyruvate + Menaquinol 8  (cytosol)
   Genes: lldD

Genes: cydA, cioA, sdhB, sdhA, sdhC, sdhD, ndh, yjlD, gcd, pntA2, pntB, pntA1, sthA, lldD, glpD, nasB, nasD, nasA, cyoA, cyoC, cydB, cioB, cyoD, cyoB